Retinol metabolism in Waddlia chondrophila (strain ATCC VR-1470 / WSU 86-1044)
Subsystem of Path2Models BMID000000141945, a genome-scale metabolic model of Waddlia chondrophila (strain ATCC VR-1470 / WSU 86-1044). It holds 1 reaction and 1 gene.
The model assigns no subsystems; reactions are grouped by the KEGG pathway of their KEGG reaction, so a group may be only a fragment of its pathway. Arrows are two-way because the pipeline did not curate directions.

reaction | equation | compartment | EC | gene rule | PMID
retinyl-palmitate palmitohydrolase | H2O + all-trans-retinyl palmitate <=> H(+) + palmitate + all-trans-retinol | intracellular | 3.1.1.-, 3.1.1.1, 3.1.1.13, 3.1.1.21, 3.1.1.3, 3.1.1.64 | MetaCyc_GHGA_54_MONOMER | -